AGORA2 Cutibacterium acnes HL037PA1: Folate metabolism
Organism: Cutibacterium acnes HL037PA1
30 reactions and 31 genes.

reaction | equation | compartment | EC | gene rule | PMID
4-amino-4-deoxychorismate synthase | chorismate + L-glutamine → 4-amino-4-deoxychorismate + L-glutamate | cytosol | 2.6.1.85 | 765122.3.197_21_22.peg or 765122.3.197_21_22.peg | -
4-aminobenzoate synthase | 4-amino-4-deoxychorismate → 4-Aminobenzoate + proton + Pyruvate | cytosol | 4.1.3.38 | 765122.3.989.peg | -
dihydropteroate synthase | 2-Amino-4-hydroxy-6-hydroxymethyl-7,8-dihydropteridine + 4-Aminobenzoate → Dihydropteroate + Water | cytosol | 2.5.1.15 | (WP_002517047.1 or HMPREF9620_RS08605) or WP_002516846.1 | -
dihydrofolate synthase | ATP + Dihydropteroate + L-glutamate → ADP + 7,8-Dihydrofolate + proton + hydrogenphosphate | cytosol | 6.3.2.12 | 765122.3.1790_11_19.peg | -
dihydrofolate reductase | 7,8-Dihydrofolate + Nicotinamide adenine dinucleotide phosphate ⇌ Folate + Nicotinamide adenine dinucleotide phosphate - reduced | cytosol | 1.5.1.3 | HMPREF9620_RS06890 | -
Dihydrofolate Reductase | 7,8-Dihydrofolate + proton + Nicotinamide adenine dinucleotide phosphate - reduced ⇌ Nicotinamide adenine dinucleotide phosphate + 5,6,7,8-Tetrahydrofolate | cytosol | 1.5.1.3 | 765122.3.892_12.peg | -
5-Formyltetrahydrofolate:L-glutamate N-formiminotransferase | 5-formyltetrahydrofolate(2-) + L-glutamate ⇌ proton + N-Formyl-L-glutamate + 5,6,7,8-Tetrahydrofolate | cytosol | - | HMPREF9620_RS0111520 or WP_002517988.1 | -
TetrahydrofolateL-glutamate gamma-ligase (ADP-forming) | ATP + L-glutamate + 5,6,7,8-Tetrahydrofolate → ADP + proton + hydrogenphosphate + Tetrahydrofolyl-[Glu](2) | cytosol | 6.3.2.17 | 765122.3.1790_11_19.peg | -
Formate-Tetrahydrofolate Ligase | ATP + Formate + 5,6,7,8-Tetrahydrofolate → 10-Formyltetrahydrofolate + ADP + hydrogenphosphate | cytosol | 6.3.2.17 | WP_032496461.1 or HMPREF9620_RS07515 | -
Folylpolyglutamate Synthetase (10Fthf) | 10-Formyltetrahydrofolate + ATP + 4 L-glutamate → 10-formyltetrahydrofolate-[Glu](5) + ADP + 3 Water + proton + hydrogenphosphate | cytosol | 6.3.2.17 | HMPREF9620_RS02755 and HMPREF9620_RS02755 | -
formyltetrahydrofolate deformylase | 10-Formyltetrahydrofolate + Water → Formate + proton + 5,6,7,8-Tetrahydrofolate | cytosol | 3.5.1.10 | HMPREF9620_RS06570 or WP_002516034.1 | -
Glutamate formiminotransferase (EC 2.1.2.5) @ Glutamate formyltransferase | 5-Formiminotetrahydrofolate + L-glutamate ⇌ N-Formimidoyl-L-glutamate + proton + 5,6,7,8-Tetrahydrofolate | cytosol | 2.1.2.5 | WP_002517988.1 or HMPREF9620_RS0111520 | -
Glycine Cleavage System | Glycine + Nicotinamide adenine dinucleotide + 5,6,7,8-Tetrahydrofolate → Carbon dioxide + 5,10-Methylenetetrahydrofolate + Nicotinamide adenine dinucleotide - reduced + Ammonium | cytosol | 2.1.2.10 | HMPREF9620_RS06535 or WP_002515979.1 | -
methylenetetrahydrofolate reductase NADPH2 | 5-Methyltetrahydrofolate + Nicotinamide adenine dinucleotide phosphate ⇌ 2 proton + 5,10-Methylenetetrahydrofolate + Nicotinamide adenine dinucleotide phosphate - reduced | cytosol | 1.5.1.20 | HMPREF9620_RS03155 | -
Methylenetetrahydrofolate Dehydrogenase (NADP) | 5,10-Methylenetetrahydrofolate + Nicotinamide adenine dinucleotide phosphate ⇌ 5,10-Methenyltetrahydrofolate + Nicotinamide adenine dinucleotide phosphate - reduced | cytosol | 1.5.1.5 | HMPREF9620_RS06555 and HMPREF9620_RS06555 | -
aminomethyltransferase | 5-formyltetrahydrofolate(2-) + proton ⇌ Water + 5,10-Methenyltetrahydrofolate | cytosol | - | HMPREF9620_RS06535 or WP_002515979.1 | -
Methenyltetrahydrofolate Cyclohydrolase | Water + 5,10-Methenyltetrahydrofolate ⇌ 10-Formyltetrahydrofolate + proton | cytosol | 3.5.4.9 | (HMPREF9620_RS07515 or WP_032496461.1) or (HMPREF9620_RS06555 and HMPREF9620_RS06555) | -
rxn03005 | N2-Formyl-N1-(5-phospho-D-ribosyl)glycinamide + 2 proton + 5,6,7,8-Tetrahydrofolate ⇌ N1-(5-Phospho-D-ribosyl)glycinamide + Water + 5,10-Methenyltetrahydrofolate | cytosol | - | HMPREF9620_RS06535 or WP_002515979.1 | -
dihydropteroate synthase | 2-Amino-4-hydroxy-6-hydroxymethyl-7,8-dihydropteridine diphosphate + 4-Aminobenzoate → Dihydropteroate + Diphosphate | cytosol | 2.5.1.15 | 765122.3.517.peg | -
alkaline phosphatase (Dihydroneopterin) | 7,8-dihydroneopterin 3-triphosphate(4-) + 3 Water → Dihydroneopterin + 2 proton + 3 hydrogenphosphate | cytosol | 3.1.3.1 | WP_002524882.1 or WP_002515785.1 or WP_002544307.1 or WP_002515873.1 | -
dihydroneopterin aldolase | Dihydroneopterin → 2-Amino-4-hydroxy-6-hydroxymethyl-7,8-dihydropteridine + glycolaldehyde | cytosol | 4.1.2.25 | 765122.3.516_7.peg | -
2-amino-4-hydroxy-6-hydroxymethyldihydropteridine diphosphokinase | 2-Amino-4-hydroxy-6-hydroxymethyl-7,8-dihydropteridine + ATP → 2-Amino-4-hydroxy-6-hydroxymethyl-7,8-dihydropteridine diphosphate + AMP + proton | cytosol | 2.7.6.3 | 765122.3.515.peg | -
Meso-diaminopimelate D-dehydrogenase | meso-2,6-Diaminoheptanedioate + Water + Nicotinamide adenine dinucleotide phosphate ⇌ proton + L-2-Amino-6-oxopimelate + Nicotinamide adenine dinucleotide phosphate - reduced + Ammonium | cytosol | 1.4.1.16 | 765122.3.2235.peg | -
Dihydroneopterin triphosphate pyrophosphatase | 7,8-dihydroneopterin 3-triphosphate(4-) + Water → Dihydroneopterin monophosphate + proton + Diphosphate | cytosol | 3.6.1.- | - | -
Dihydroneopterin monophosphate dephosphorylase | Dihydroneopterin monophosphate + Water → Dihydroneopterin + hydrogenphosphate | cytosol | 3.6.1.- | - | -
5-Formethyltetrahydrofolate Cyclo-Ligase | 5-formyltetrahydrofolate(2-) + ATP → ADP + 5,10-Methenyltetrahydrofolate + hydrogenphosphate | cytosol | 6.3.3.2 | (WP_002517401.1 or HMPREF9620_RS09630) or HMPREF9620_RS06105 | -
GTP 7, 8-8, 9-Dihydrolase | GTP + Water → Formamidopyrimidine nucleoside triphosphate | cytosol | 3.5.4.16 | HMPREF9620_RS08570 | -
Formamidopyrimidine Nucleoside Triphosphate 7, 8-8, 9-Dihydrolase | Formamidopyrimidine nucleoside triphosphate + Water → 2,5-Diaminopyrimidine nucleoside triphosphate + Formate + proton | cytosol | 3.5.4.16 | HMPREF9620_RS08570 | -
GTP 7, 8-8, 9-Dihydrolase | 2,5-Diaminopyrimidine nucleoside triphosphate → 2,5-Diamino-6-(5-triphosphoryl-3,4-trihydroxy-2-oxopentyl)- amino-4-oxopyrimidine | cytosol | 3.5.4.16 | HMPREF9620_RS08570 | -
2-Amino-4-Hydroxy-6- (Erythro-1, 2, 3-Trihydroxypropyl) Dihydropteridine Triphosphate 7, 8-8, 9-Dihydrolase | 7,8-dihydroneopterin 3-triphosphate(4-) + Water → 2,5-Diamino-6-(5-triphosphoryl-3,4-trihydroxy-2-oxopentyl)- amino-4-oxopyrimidine | cytosol | 3.5.4.16 | HMPREF9620_RS08570 | -